AGORA2 Helicobacter pylori Hp H 44: Vitamin B6 metabolism
Organism: Helicobacter pylori Hp H 44
12 reactions and 13 genes.
Reactions are grouped by the subsystem they have in other AGORA2 strains.

reaction | equation | compartment | EC | gene rule | PMID
E4PD: Erythrose 4-phosphate dehydrogenase | D-Erythrose 4-phosphate + H2O + NAD+ <=> 4-Phospho-D-erythronate + 2 H+ + NADH | cytoplasm | 1.2.1.72 | 992049.3.1115.peg or 992049.3.1460.peg | -
PERD: Erythronate 4-phosphate (4per) dehydrogenase | 4-Phospho-D-erythronate + NAD+ <=> H+ + NADH + 2-Oxo-3-hydroxy-4-phosphobutanoate | cytoplasm | 1.1.1.290 | 992049.3.171_4.peg or 992049.3.839_4.peg | -
OHPBAT: O-Phospho-4-hydroxy-L-threonine:2-oxoglutarate aminotransferase | L-glutamate + 2-Oxo-3-hydroxy-4-phosphobutanoate <=> 2-Oxoglutarate + O-Phospho-4-hydroxy-L-threonine | cytoplasm | 2.6.1.52 | 992049.3.931.peg | -
4HTHRS: 4-Hydroxy-L-threonine synthase | H2O + O-Phospho-4-hydroxy-L-threonine => 4-Hydroxy-L-threonine + phosphate | cytoplasm | 4.2.3.1 | AYS73_RS00835 or WP_001117361.1 | -
PHTHRDH: NAD-dependent threonine 4-phosphate dehydrogenase | NAD+ + O-Phospho-4-hydroxy-L-threonine <=> 2-Amino-3-oxo-4-phosphonooxybutyrate + H+ + NADH | cytoplasm | 1.1.1.262 | 992049.3.71_6.peg | -
AMOPBHL: 4-hydroxythreonine-4-phosphate dehydrogenase | 2-Amino-3-oxo-4-phosphonooxybutyrate + H+ => 3-Amino-2-oxopropyl phosphate + CO2 | cytoplasm | 1.1.1.262 | AYS73_RS00315 or WP_001075044.1 | -
PDX5PSYN: pyridoxine 5-phosphate synthase | 3-Amino-2-oxopropyl phosphate + 1-deoxy-D-xylulose 5-phosphate => 2 H2O + H+ + Pyridoxine 5-phosphate + phosphate | cytoplasm | 2.6.99.2 | 992049.3.70.peg | -
POTOR: 4-(phosphonooxy)threonine:NAD oxidoreductase | NAD+ + O-Phospho-4-hydroxy-L-threonine <=> 3-Amino-2-oxopropyl phosphate + CO2 + NADH | cytoplasm | - | WP_001075044.1 or AYS73_RS00315 | -
PLPS: Pyridoxine biosynthesis glutamine amidotransferase | Glyceraldehyde 3-phosphate + L-glutamine + D-ribulose 5-phosphate(2-) => L-glutamate + 3 H2O + H+ + phosphate + Pyridoxal 5-phosphate | cytoplasm | 2.4.2.- | - | -
PYDAMK: Pyridoxamine Kinase | ATP + Pyridoxamine => ADP + H+ + Pyridoxamine 5-phosphate | cytoplasm | 2.7.1.35 | AYS73_RS02310 or WP_000261673.1 | -
PYDXK: Pyridoxal Kinase | ATP + Pyridoxal => ADP + H+ + Pyridoxal 5-phosphate | cytoplasm | 2.7.1.35 | WP_000261673.1 or AYS73_RS02310 | -
PYDXNK: Pyridoxine Kinase | ATP + Pyridoxine => ADP + H+ + Pyridoxine 5-phosphate | cytoplasm | 2.7.1.35 | WP_000261673.1 or AYS73_RS02310 | -

Genes: AYS73_RS00835, WP_001117361.1, AYS73_RS00315, WP_001075044.1, 992049.3.1115.peg, 992049.3.1460.peg, 992049.3.931.peg, 992049.3.70.peg, 992049.3.171_4.peg, 992049.3.839_4.peg, 992049.3.71_6.peg, AYS73_RS02310, WP_000261673.1